One subsystem of Plasmodium vivax Sal-1_GCF_000002415.2.seed (wupeng1998/PEAR), a genome-scale metabolic model of Plasmodium vivax: 3 reactions.
The model file names no subsystems; reactions are grouped by the subsystem or pathway that their identifiers have in BiGG, VMH, KEGG or MetaCyc, so a group may be only a fragment of its pathway.

reaction | equation | compartment | EC | gene rule | PMID
RXN-8629 | DIHYDROLIPOYL-GCVH + NAD => PROTEIN-LIPOYLLYSINE + NADH + H+ | cytosol | 1.8.1.4 | - | -
glycine:H-protein-lipoyllysine oxidoreductase (decarboxylating, acceptor-amino-methylating) | Glycine + H+ + PROTEIN-LIPOYLLYSINE => CO2 + AMINOMETHYLDIHYDROLIPOYL-GCVH | cytosol | 1.4.4.2 | - | -
[protein]-8-S-aminomethyldihydrolipoyllysine:tetrahydrofolate aminomethyltransferase (ammonia-forming) | AMINOMETHYLDIHYDROLIPOYL-GCVH + Tetrahydrofolate => NH3 + 5-10-Methylenetetrahydrofolate + DIHYDROLIPOYL-GCVH | cytosol | 2.1.2.10 | - | -

Subsystem: glycine biosynthesis II